A KEGG organism pathway
Organism: Achromobacter sp. ES-001 (Prokaryotes > Bacteria > Betaproteobacteria > Achromobacter)
Derived from the reference map by orthology, which does not show that the pathway is active here.

## Reaction sequence 1
1. L-Glutamate => L-Glutamyl-tRNA(Glu). tRNA(Glu) + L-Glutamate + ATP <=> L-Glutamyl-tRNA(Glu) + Diphosphate + AMP (R05578, EC 6.1.1.17). Catalysed by glutamyl-tRNA synthetase: gltX (KYT87_02740).
2. L-Glutamyl-tRNA(Glu) => (S)-4-Amino-5-oxopentanoate. L-Glutamyl-tRNA(Glu) + NADPH + H+ <=> (S)-4-Amino-5-oxopentanoate + tRNA(Glu) + NADP+ (R04109, EC 1.2.1.70). Catalysed by glutamyl-tRNA reductase: hemA (KYT87_27005).
3. (S)-4-Amino-5-oxopentanoate => 5-Aminolevulinate. 5-Aminolevulinate <=> (S)-4-Amino-5-oxopentanoate (R02272, EC 5.4.3.8). Catalysed by glutamate-1-semialdehyde 2,1-aminomutase: hemL (KYT87_02490).
4. 5-Aminolevulinate => Porphobilinogen. 2 5-Aminolevulinate <=> Porphobilinogen + 2 H2O (R00036, EC 4.2.1.24). Catalysed by porphobilinogen synthase: hemB (KYT87_29125).
5. Porphobilinogen => Hydroxymethylbilane. 4 Porphobilinogen + H2O <=> Hydroxymethylbilane + 4 Ammonia (R00084, EC 2.5.1.61). Catalysed by hydroxymethylbilane synthase: hemC (KYT87_08020).
6. Hydroxymethylbilane => Uroporphyrinogen III. Hydroxymethylbilane <=> Uroporphyrinogen III + H2O (R03165, EC 4.2.1.75). Catalysed by uroporphyrinogen-III synthase: KYT87_08025.
7. Uroporphyrinogen III => Coproporphyrinogen III. Uroporphyrinogen III <=> Coproporphyrinogen III + 4 CO2 (R03197, EC 4.1.1.37). Catalysed by uroporphyrinogen decarboxylase: hemE (KYT87_01815).
8. Coproporphyrinogen III => Protoporphyrinogen IX. Coproporphyrinogen III + Oxygen <=> Protoporphyrinogen IX + 2 CO2 + 2 H2O (R03220, EC 1.3.3.3). Catalysed by coproporphyrinogen III oxidase: hemF (KYT87_08790). Alternatively: Coproporphyrinogen III + 2 S-Adenosyl-L-methionine <=> Protoporphyrinogen IX + 2 CO2 + 2 L-Methionine + 2 5'-Deoxyadenosine (R06895, EC 1.3.98.3). Catalysed by oxygen-independent coproporphyrinogen III oxidase: hemN (KYT87_09855).
9. Protoporphyrinogen IX => Protoporphyrin. Protoporphyrinogen IX + 3 Acceptor <=> Protoporphyrin + 3 Reduced acceptor (R12605, EC 1.3.99.-). Catalysed by protoporphyrinogen IX oxidase: KYT87_06885, KYT87_18100.
10. Protoporphyrin => Heme. Protoporphyrin + Fe2+ <=> Heme + 2 H+ (R00310, EC 4.98.1.1). Catalysed by protoporphyrin/coproporphyrin ferrochelatase: hemH (KYT87_05385).

## Reaction sequence 2
1. L-Glutamyl-tRNA(Glu) => (S)-4-Amino-5-oxopentanoate. Reaction R04109 (hemA), as in step 2 of reaction sequence 1.
2. (S)-4-Amino-5-oxopentanoate => 5-Aminolevulinate. Reaction R02272 (hemL), as in step 3 of reaction sequence 1.
3. 5-Aminolevulinate => Porphobilinogen. Reaction R00036 (hemB), as in step 4 of reaction sequence 1.
4. Porphobilinogen => Hydroxymethylbilane. Reaction R00084 (hemC), as in step 5 of reaction sequence 1.
5. Hydroxymethylbilane => Uroporphyrinogen III. Reaction R03165 (KYT87_08025), as in step 6 of reaction sequence 1.
6. Uroporphyrinogen III => Precorrin 2. 2 S-Adenosyl-L-methionine + Uroporphyrinogen III <=> 2 S-Adenosyl-L-homocysteine + Precorrin 2 (R03194, EC 2.1.1.107). Catalysed by uroporphyrin-III C-methyltransferase / precorrin-2 dehydrogenase / sirohydrochlorin ferrochelatase: cysG (KYT87_22945); uroporphyrin-III C-methyltransferase: cobA (KYT87_16385); uroporphyrin-III C-methyltransferase: KYT87_08030.
7. Precorrin 2 => Sirohydrochlorin. Precorrin 2 + NAD+ <=> Sirohydrochlorin + NADH + H+ (R03947, EC 1.3.1.76). Catalysed by uroporphyrin-III C-methyltransferase / precorrin-2 dehydrogenase / sirohydrochlorin ferrochelatase: cysG.
8. Sirohydrochlorin => Siroheme. Siroheme + 2 H+ <=> Fe2+ + Sirohydrochlorin (R02864, EC 4.99.1.4). Catalysed by uroporphyrin-III C-methyltransferase / precorrin-2 dehydrogenase / sirohydrochlorin ferrochelatase: cysG.

## Further reactions
Cob(II)yrinate a,c diamide => Adenosyl cobyrinate a,c diamide. 2 ATP + 2 Cob(II)yrinate a,c diamide + [Reduced NADPH---hemoprotein reductase] <=> 2 Triphosphate + 2 Adenosyl cobyrinate a,c diamide + [Oxidized NADPH---hemoprotein reductase] (R12184, EC 2.5.1.17). Catalysed by cob(I)alamin adenosyltransferase: KYT87_28680.
Coproporphyrin III => Fe-coproporphyrin III. Fe-coproporphyrin III + 2 H+ <=> Coproporphyrin III + Fe2+ (R11329, EC 4.99.1.9). Catalysed by protoporphyrin/coproporphyrin ferrochelatase: hemH.
Cob(I)yrinate a,c diamide => Adenosyl cobyrinate a,c diamide. Cob(I)yrinate a,c diamide + ATP <=> Adenosyl cobyrinate a,c diamide + Triphosphate (R05220, EC 2.5.1.17). Catalysed by cob(I)alamin adenosyltransferase: KYT87_28680.
Uroporphyrinogen I => Coproporphyrinogen I. Uroporphyrinogen I <=> Coproporphyrinogen I + 4 CO2 (R04972, EC 4.1.1.37). Catalysed by uroporphyrinogen decarboxylase: hemE.
Fe2+ => Fe3+. Oxygen + 4 Fe2+ + 4 H+ <=> 4 Fe3+ + 2 H2O (R00078, EC 1.16.3.1). Catalysed by bacterioferritin: bfr (KYT87_00675), KYT87_27915.
Heme => Heme O. Heme + H2O + trans,trans-Farnesyl diphosphate <=> Heme O + Diphosphate (R07411, EC 2.5.1.141). Catalysed by heme o synthase: cyoE (KYT87_01070).
Heme O => Heme A. Heme O + H2O + 2 Acceptor <=> Heme A + 2 Reduced acceptor (R07412, EC 1.17.99.9). Catalysed by heme a synthase: KYT87_01065.
Cob(I)alamin => Cobamide coenzyme. ATP + Cob(I)alamin <=> Triphosphate + Cobamide coenzyme (R01492, EC 2.5.1.17). Catalysed by cob(I)alamin adenosyltransferase: KYT87_28680.
Cobinamide => Adenosyl cobinamide. ATP + Cobinamide <=> Triphosphate + Adenosyl cobinamide (R07268, EC 2.5.1.17). Catalysed by cob(I)alamin adenosyltransferase: KYT87_28680.

Name of this pathway: Porphyrin metabolism - Achromobacter sp. ES-001
KEGG pathway acha00860
Class: Metabolism > Metabolism of cofactors and vitamins

Porphyrins are a group of chemical compounds with the backbone ring structure consisting of four linked pyrrole units. Metal complexes of porphyrins, as well as those of corrinoids with the one-carbon shorter ring structure, play important biological roles. They include iron-containing heme, magnesium-containing chlorophyll, nickel-containing coenzyme F430 and cobalt-containing cobamide (such as vitamin B12 coenzyme) as shown in this map.

## Modules complete in this genome
Heme biosynthesis, plants and bacteria, glutamate => heme (M00121)
Siroheme biosynthesis, glutamyl-tRNA => siroheme (M00846)
